AGORA2 Staphylococcus aureus subsp aureus CIGC348: Drug metabolism
Organism: Staphylococcus aureus subsp aureus CIGC348
4 reactions and 3 genes.

1. 5-aminosalicylic acid acetylation (AC5ASAe)
   5-Aminosalicylic Acid (Mesalamine) [extracellular space] + Acetyl-CoA [cytosol] → N-Acetyl-5-Aminosalicylic Acid [extracellular space] + CoA [cytosol]
   Genes: 931458.3.524_49.peg

2. Glycerone Phosphate Phosphohydrolase (Fostamatinib) (ALKP_R788e)
   O2 [extracellular space] + R788 (Fostamatinib) [extracellular space] → CO2 [extracellular space] + H+ [cytosol] + phosphate [cytosol] + R406 [extracellular space]
   Genes: 931458.3.454.peg

3. Cytidine Deaminase (Gemcitabine) (DFDCYTDD)
   Gemcitabine + H2O + H+ → 2,2-Difluorodeoxyuridine + Ammonium  (cytosol)
   Genes: 931458.3.2390.peg

4. 5-aminosalicylic acid acetylation (ISNZDAe)
   Acetyl-CoA [cytosol] + Isoniazid [extracellular space] ⇌ N-Acetylisoniazid [extracellular space] + CoA [cytosol]
   Genes: 931458.3.524_49.peg

Genes: 931458.3.524_49.peg, 931458.3.454.peg, 931458.3.2390.peg